Histidine metabolism in an organism or community that the file does not name
Subsystem of iM1515_updated (IdunBurgos/SteadierCom-Case-Studies), a genome-scale metabolic model of an organism or community that the file does not name. It holds 10 reactions and 9 genes.
The model file names no subsystems; reactions are grouped by the subsystem or pathway that their identifiers have in BiGG, VMH, KEGG or MetaCyc, so a group may be only a fragment of its pathway.

1. Phosphoribosylpyrophosphate synthetase (PRPPS), EC 2.7.6.1
   ATP + Alpha-D-Ribose 5-phosphate ⇌ AMP + H+ + 5-Phospho-alpha-D-ribose 1-diphosphate  (cytosol)
   Genes: prs

2. ATP phosphoribosyltransferase (ATPPRT), EC 2.4.2.17
   ATP + 5-Phospho-alpha-D-ribose 1-diphosphate → Diphosphate + 1-(5-Phosphoribosyl)-ATP  (cytosol)
   Genes: hisG

3. Phosphoribosyl-ATP pyrophosphatase (PRATPP), EC 3.6.1.31
   H2O + 1-(5-Phosphoribosyl)-ATP → H+ + Diphosphate + 1-(5-Phosphoribosyl)-AMP  (cytosol)
   Genes: hisI

4. Phosphoribosyl-AMP cyclohydrolase (PRAMPC), EC 3.5.4.19
   H2O + 1-(5-Phosphoribosyl)-AMP → 1-(5-Phosphoribosyl)-5-[(5-phosphoribosylamino)methylideneamino]imidazole-4-carboxamide  (cytosol)
   Genes: hisI

5. 1-(5-phosphoribosyl)-5-[(5-phosphoribosylamino)methylideneamino)imidazole-4-carboxamide isomerase (PRMICI), EC 5.3.1.16
   1-(5-Phosphoribosyl)-5-[(5-phosphoribosylamino)methylideneamino]imidazole-4-carboxamide ⇌ 5-[(5-phospho-1-deoxyribulos-1-ylamino)methylideneamino]-1-(5-phosphoribosyl)imidazole-4-carboxamide  (cytosol)
   Genes: hisA

6. Imidazole-glycerol-3-phosphate synthase (IG3PS), EC 4.1.3.-, 2.4.2.-
   L-Glutamine + 5-[(5-phospho-1-deoxyribulos-1-ylamino)methylideneamino]-1-(5-phosphoribosyl)imidazole-4-carboxamide → 5-Amino-1-(5-Phospho-D-ribosyl)imidazole-4-carboxamide + D-erythro-1-(Imidazol-4-yl)glycerol 3-phosphate + L-Glutamate + H+  (cytosol)
   Genes: hisH and hisF

7. Imidazoleglycerol-phosphate dehydratase (IGPDH), EC 4.2.1.19
   D-erythro-1-(Imidazol-4-yl)glycerol 3-phosphate → H2O + 3-(Imidazol-4-yl)-2-oxopropyl phosphate  (cytosol)
   Genes: hisB

8. Histidinol-phosphate transaminase (HSTPT), EC 2.6.1.9
   L-Glutamate + 3-(Imidazol-4-yl)-2-oxopropyl phosphate → 2-Oxoglutarate + L-Histidinol phosphate  (cytosol)
   Genes: hisC

9. Histidinol-phosphatase (HISTP), EC 3.1.3.15
   H2O + L-Histidinol phosphate → L-Histidinol + Phosphate  (cytosol)
   Genes: hisB

10. Histidinol dehydrogenase (HISTD), EC 1.1.1.23
   H2O + L-Histidinol + 2 Nicotinamide adenine dinucleotide → 3 H+ + L-Histidine + 2 Nicotinamide adenine dinucleotide - reduced  (cytosol)
   Genes: hisD